Thiamine metabolism in Saccharomyces cerevisiae S288C
Subsystem of The Consensus Genome-Scale Metabolic Model of Yeast (hongzhonglu/digital_cell_course), a genome-scale metabolic model of Saccharomyces cerevisiae S288C. It holds 10 reactions and 6 genes.

1. thiamin diphosphatase (r_1032), EC 3.1.3.2
   2 H2O + TDP => H+ + 2 phosphate + thiamine  (extracellular)
   Genes: PHO3
   Note: MetaNetX ID curated (PR #220)

2. thiamin phosphatase (r_1033), EC 3.1.3.2
   H2O + TMP => phosphate + thiamine  (extracellular)
   Genes: PHO3

3. 4-amino-5-hydroxymethyl-2-methylpyrimidine synthetase (r_1603)
   5'-phosphoribosyl-5-aminoimidazole => 4-amino-5-hydroxymethyl-2-methylpyrimidine + glycolaldehyde + H+ + phosphate  (cytoplasm)
   Genes: THI5
   Note: model.S(601,2491) curated (PR #222)

4. hydroxymethylpyrimidine kinase (ATP) (r_0561), EC 2.7.1.49, 2.7.4.7
   4-amino-5-hydroxymethyl-2-methylpyrimidine + ATP => 4-amino-2-methyl-5-phosphomethylpyrimidine + ADP + H+  (cytoplasm)
   Genes: THI20 or THI21 or THI22

5. phosphomethylpyrimidine kinase (r_0903), EC 2.7.1.49, 2.7.4.7
   4-amino-2-methyl-5-phosphomethylpyrimidine + ATP => 4-amino-2-methyl-5-diphosphomethylpyrimidine + ADP  (cytoplasm)
   Genes: THI20 or THI21 or THI22
   Evidence: PMID 10383756

6. thiamine-phosphate diphosphorylase (r_1036), EC 2.5.1.3, 2.7.1.50
   4-amino-2-methyl-5-diphosphomethylpyrimidine + 4-methyl-5-(2-phosphonooxyethyl)thiazole + H+ => diphosphate + TMP  (cytoplasm)
   Genes: THI6

7. thiamine-phosphate kinase (r_2069)
   ATP + TMP => ADP + TDP  (cytoplasm)

8. thiaminase (r_2065)
   H2O + thiamine => 4-amino-5-hydroxymethyl-2-methylpyrimidine + 5-(2-hydroxyethyl)-4-methylthiazole + H+  (cytoplasm)

9. thiazole phosphate synthesis (ribose 5-phosphate) (r_2070)
   H+ + L-cysteine + L-glycine + O-acetyl-L-homoserine + ribose-5-phosphate => 4-methyl-5-(2-phosphonooxyethyl)thiazole + acetate + ammonium + CO2 + gamma-aminobutyrate + 3 H2O + pyruvate  (cytoplasm)

10. thiazole phosphate synthesis (xylulose 5-phosphate) (r_2071)
   D-xylulose 5-phosphate + H+ + L-cysteine + L-glycine + O-acetyl-L-homoserine => 4-methyl-5-(2-phosphonooxyethyl)thiazole + acetate + ammonium + CO2 + gamma-aminobutyrate + 3 H2O + pyruvate  (cytoplasm)